Cardiolipin Biosynthesis CL(18:4(6Z,9Z,12Z,15Z)/20:4(5Z,8Z,11Z,14Z)/20:3(11Z,14Z,17Z)/14:0) (PW341383)

Organism: Mus musculus
Category: Metabolic
Propagated by homology from PW251826

Summary:
Cardiolipin (CL) is an important component of the inner mitochondrial membrane where it constitutes about 20% of the total lipid composition. It is essential for the optimal function of numerous enzymes that are involved in mitochondrial energy metabolism (Wikipedia). Cardiolipin biosynthesis occurs mainly in the mitochondria, but there also exists an alternative synthesis route for CDP-diacylglycerol that takes place in the endoplasmic reticulum. This second route may supplement this pathway. All membrane-localized enzymes are coloured dark green in the image. First, dihydroxyacetone phosphate (or glycerone phosphate) from glycolysis is used by the cytosolic enzyme glycerol-3-phosphate dehydrogenase [NAD(+)] to synthesize sn-glycerol 3-phosphate. Second, the mitochondrial outer membrane enzyme glycerol-3-phosphate acyltransferase esterifies an acyl-group to the sn-1 position of sn-glycerol 3-phosphate to form 1-acyl-sn-glycerol 3-phosphate (lysophosphatidic acid or LPA). Third, the enzyme 1-acyl-sn-glycerol-3-phosphate acyltransferase converts LPA into phosphatidic acid (PA or 1,2-diacyl-sn-glycerol 3-phosphate) by esterifying an acyl-group to the sn-2 position of the glycerol backbone. PA is then transferred to the inner mitochondrial membrane to continue cardiolipin synthesis. Fourth, magnesium-dependent phosphatidate cytidylyltransferase catalyzes the conversion of PA into CDP-diacylglycerol. Fifth, CDP-diacylglycerol--glycerol-3-phosphate 3-phosphatidyltransferase synthesizes phosphatidylglycerophosphate (PGP). Sixth, phosphatidylglycerophosphatase and protein-tyrosine phosphatase dephosphorylates PGP to form phosphatidylglycerol (PG). Last, cardiolipin synthase catalyzes the synthesis of cardiolipin by transferring a phosphatidyl group from a second CDP-diacylglycerol to PG. It requires a divalent metal cation cofactor.

Proteins:
Glycerol-3-phosphate dehydrogenase [NAD(+)], cytoplasmic (Gpd1, P13707); Glycerol-3-phosphate dehydrogenase [NAD(+)], cytoplasmic (Gpd1, Q5DTS5); 1-Acyl-sn-glycerol-3-phosphate acyltransferase epsilon (Agpat5, Q9D1E8); 1-acyl-sn-glycerol-3-phosphate acyltransferase epsilon (Agpat5, Q8CGN6); Phosphatidate cytidylyltransferase 2 (Cds2, Q99L43); Phosphatidate cytidylyltransferase 2 (Cds2, Q6NSU1); CDP-diacylglycerol--glycerol-3-phosphate 3-phosphatidyltransferase, mitochondrial (Pgs1, Q8BHF7); CDP-diacylglycerol--glycerol-3-phosphate 3-phosphatidyltransferase, mitochondrial (Pgs1, Q8R4R7); Phosphatidylglycerophosphatase and protein-tyrosine phosphatase 1 (Ptpmt1, Q66GT5); Phosphatidylglycerophosphatase and protein-tyrosine phosphatase 1 (Ptpmt1, Q9D622); Glycerol-3-phosphate acyltransferase; Cardiolipin synthase

Genes in the diagram:
Gpam, Crls1

Metabolites:
Arachidonyl-CoA; Coenzyme A; Cytidine monophosphate; Cytidine triphosphate; Dihydroxyacetone phosphate; Glycerol 3-phosphate; Hydrogen Ion; LysoPA(18:4(6Z,9Z,12Z,15Z)/0:0); NAD; NADH; PA(18:4(6Z,9Z,12Z,15Z)/20:4(5Z,8Z,11Z,14Z)); PG(16:0/16:0); Phosphate; Pyrophosphate; Stearidonoyl-CoA; Water

Reactions among these elements:
1. Dihydroxyacetone phosphate + NADH => Glycerol 3-phosphate + NAD; catalyst: Glycerol-3-phosphate dehydrogenase [NAD(+)], cytoplasmic (Gpd1)
2. Stearidonoyl-CoA + Glycerol 3-phosphate => Coenzyme A + LysoPA(18:4(6Z,9Z,12Z,15Z)/0:0); catalyst: Glycerol-3-phosphate acyltransferase (Gpam)
3. LysoPA(18:4(6Z,9Z,12Z,15Z)/0:0) + Arachidonyl-CoA => Coenzyme A + PA(18:4(6Z,9Z,12Z,15Z)/20:4(5Z,8Z,11Z,14Z)); catalyst: 1-Acyl-sn-glycerol-3-phosphate acyltransferase epsilon